Xenobiotic tolerance in an organism or community that the file does not name
Subsystem of SRR9219851.asm1 (Gibbons-Lab/2021_microbiome_course_data), a genome-scale metabolic model of an organism or community that the file does not name. It holds 11 reactions and 4 genes.
The model file names no subsystems; reactions are grouped by the subsystem or pathway that their identifiers have in BiGG, VMH, KEGG or MetaCyc, so a group may be only a fragment of its pathway.

- H+ + 2 Nicotinamide adenine dinucleotide phosphate - reduced + 2 4 6 Trinitrotoluene => 4 Hydroxylamino 2 6 dinitrotoluene + H2O + 2 Nicotinamide adenine dinucleotide phosphate in the cytosol. TNT nitroreductase 4 Hydroxylamino 2 6 dinitrotoluene, encoded by k141_341_24.
- 4 Hydroxylamino 2 6 dinitrotoluene + 2 4 6 trinitrotoluene Meisenheimer dihydride complex => N N bis 3 5 dinitrotolyl amine + H2O + Nitrite in the cytosol. 2 4 6 dinitrotoluene meisenheimer dihydrideTNT derived hydroxylamines condensation, spontaneous (no gene).
- N N bis 3 5 dinitrotolyl amine [cytosol] + H+ [periplasm] => N N bis 3 5 dinitrotolyl amine [extracellular space] + H+ [cytosol]. N N bis 3 5 dinitrotolyl  amine extrusion pump, encoded by k141_342_18 and k141_49_18.
- H+ + 2 Nicotinamide adenine dinucleotide - reduced + 2 4 6 Trinitrotoluene => 4 Hydroxylamino 2 6 dinitrotoluene + H2O + 2 Nicotinamide adenine dinucleotide in the cytosol. TNT nitroreductase 4 Hydroxylamino 2 6 dinitrotoluene, encoded by k141_275_17 or k141_341_24.
- H+ + 2 Nicotinamide adenine dinucleotide phosphate - reduced + 2 4 6 Trinitrotoluene => 2 Hydroxylamino 4 6 dinitrotoluene + H2O + 2 Nicotinamide adenine dinucleotide phosphate in the cytosol. TNT nitroreductase 2 Hydroxylamino 4 6 dinitrotoluene, encoded by k141_341_24.
- 2 Hydroxylamino 4 6 dinitrotoluene + 2 4 6 trinitrotoluene Meisenheimer dihydride complex => N 2 methyl 3 5 dinitrophenyl 4 methyl 3 5 dinitroaniline + H2O + Nitrite in the cytosol. 2 4 6 dinitrotoluene meisenheimer dihydrideTNT derived hydroxylamines condensation, spontaneous (no gene).
- N 2 methyl 3 5 dinitrophenyl 4 methyl 3 5 dinitroaniline [cytosol] + H+ [periplasm] => N 2 methyl 3 5 dinitrophenyl 4 methyl 3 5 dinitroaniline [extracellular space] + H+ [cytosol]. N  2 methyl 3 5 dinitrophenyl  4 methyl 3 5 dinitroaniline extrusion pump, encoded by k141_342_18 and k141_49_18.
- H+ + 2 Nicotinamide adenine dinucleotide - reduced + 2 4 6 Trinitrotoluene => 2 Hydroxylamino 4 6 dinitrotoluene + H2O + 2 Nicotinamide adenine dinucleotide in the cytosol. TNT nitroreductase 2 Hydroxylamino 4 6 dinitrotoluene, encoded by k141_341_24.
- H+ + Nicotinamide adenine dinucleotide phosphate - reduced + 2 2 4 6 Trinitrotoluene => Nicotinamide adenine dinucleotide phosphate + 2 2 4 6 Trinitrotoluene Meisenheimer monohydride complex in the cytosol. TNT nitroreductase Meisenheimer monohydride complex forming, encoded by k141_341_24.
- H+ + Nicotinamide adenine dinucleotide phosphate - reduced + 2 2 4 6 Trinitrotoluene Meisenheimer monohydride complex => Nicotinamide adenine dinucleotide phosphate + 2 2 4 6 trinitrotoluene Meisenheimer dihydride complex in the cytosol. TNT nitroreductase Meisenheimer dihydride complex forming, encoded by k141_341_24.
- H+ [periplasm] + 2 4 6 Trinitrotoluene [cytosol] => H+ [cytosol] + 2 4 6 Trinitrotoluene [extracellular space]. 2 4 6 trinitrotoluene extrusion pump, encoded by k141_342_18 and k141_49_18.

Genes: k141_342_18, k141_49_18, k141_341_24, k141_275_17